AGORA2 Enterococcus faecium E1972: Alanine and aspartate metabolism
Organism: Enterococcus faecium E1972
6 reactions and 7 genes.

reaction | equation | compartment | EC | gene rule | PMID
ALAR: Alanine Racemase | L-alanine ⇌ D-alanine | cytosol | 5.1.1.1 | 1138916.3.2239.peg | -
ALAALA: D-alanine--D-alanine ligase (EC 6.3.2.4) | 2 D-alanine + ATP → ADP + D-Alanyl-D-alanine + H+ + phosphate | cytosol | 6.3.2.4 | - | -
ARGSL: Argininosuccinate Lyase | N(omega)-(L-Arginino)succinate ⇌ L-arginine + Fumarate | cytosol | 4.3.2.1 | 1138916.3.1208_25.peg | -
ASNS1: Asparagine Synthase (Glutamine-Hydrolysing) | L-aspartate + ATP + L-glutamine + H2O → AMP + L-asparagine + L-glutamate + H+ + Diphosphate | cytosol | 6.3.5.4 | 1138916.3.670_11.peg | -
r0127: L-Asparagine Amidohydrolase / Cyanoamino Acid Metabolism / Nitrogen Metabolism Ec:3.5.1.1 Ec:3.5.1.38 | L-asparagine + H2O → L-aspartate + Ammonium | cytosol | 3.5.1.38 | 1138916.3.1664_15.peg | -
ASPTA: Aspartate Transaminase | 2-Oxoglutarate + L-aspartate ⇌ L-glutamate + Oxaloacetate | cytosol | 2.6.1.1 | 1138916.3.276.peg or 1138916.3.410.peg or 1138916.3.82.peg | -